A KEGG organism pathway
Organism: Prevotella bivia (Prokaryotes > Bacteria > Bacteroidota > Prevotella)
Derived from the reference map by orthology, which does not show that the pathway is active here.

## Reactions
  Nitrite => Ammonia. Ammonia + 2 H2O + 6 Ferricytochrome c <=> Nitrite + 6 Ferrocytochrome c + 6 H+ (R05712, EC 1.7.2.2). Catalysed by nitrite reductase (cytochrome c-552): nrfA (QP022_08255); cytochrome c nitrite reductase small subunit: nrfH (QP022_08260).

Name of this pathway: Nitrogen cycle - Prevotella bivia
KEGG pathway pbiv01310
Class: Pathway map

This map is essentially the same as map00910 Nitrogen metabolism, but an emphasis here is how chemical compounds are transformed as a biogeochemical cycle and how different microorganisms are involved in specific transformation processes represented by KEGG module M numbers. They include: nitrogen fixation of converting atmospheric nitrogen to ammonia by diazotrophs, such as Rhizobium and Klebsiella, nitrification or oxidation of ammonia to nitrite and nitrate by denitrifying bacteria, such as Nitrosospira, denitrification or reduction of nitrate ultimately to molecular nitrogen by denitrifying bacteria, such as Pseudomonas, dissimilatory nitrate reduction from nitrate to ammonia by many bacteria including Enterobacteria, and annamox or anaerobic ammonium oxidation for conversion of nitrite and ammonium ion directly to molecular nitrogen by certain Planctomycetota. In the nitrogen cycle, eukaryotes are involved only in the energy-consuming assimilatory nitrate reduction. More details of organism groups responsible for each transformation step can be viewed from Taxonomy mapping.
